One subsystem of UTI89 (AuReMe/MeneVal), a genome-scale metabolic model of an organism or community that the file does not name: 3 reactions and 3 genes.

1. RXN-10942
   phytate + H2O -> D-myo-inositol (1,2,3,5,6) pentakisphosphate + phosphate  (cytosol)
   Genes: UTI89_C1049

2. inositol monophosphatase
   1D-myo-inositol 2-monophosphate + H2O -> myo-inositol + phosphate  (cytosol)
   Genes: (UTI89_C2855) or (UTI89_C1065)

3. inositol monophosphatase
   H2O + 1D-myo-inositol 1-monophosphate -> myo-inositol + phosphate  (cytosol)
   Genes: (UTI89_C2855) or (UTI89_C1065)

Genes: UTI89_C1049, UTI89_C2855, UTI89_C1065

Subsystem: phytate degradation I